Cell Envelope Biosynthesis in [Ruminococcus] torques ATCC 27756
Subsystem of Ruminococcus torques ATCC 27756 (cgj-tang/MAMBO_MCMC_run), a genome-scale metabolic model of [Ruminococcus] torques ATCC 27756. It holds 39 reactions and 20 genes.
The model file names no subsystems; reactions are grouped by the subsystem or pathway that their identifiers have in BiGG, VMH, KEGG or MetaCyc, so a group may be only a fragment of its pathway.

- Acetoacetyl-ACP + proton + Nicotinamide adenine dinucleotide phosphate - reduced <=> (3R)-3-Hydroxyacyl-[acyl-carrier protein] + Nicotinamide adenine dinucleotide phosphate in the cytosol. 3-oxoacyl-[acyl-carrier-protein] reductase (n-C4:0) (EC 1.1.1.100), encoded by 0000000.0.peg.1564 or 0000000.0.peg.1608 or 0000000.0.peg.948.
- (3R)-3-Hydroxyacyl-[acyl-carrier protein] => But-2-enoyl-[acyl-carrier protein] + Water in the cytosol. 3-hydroxyacyl-[acyl-carrier-protein] dehydratase (n-C4:0) (EC 4.2.1.59), encoded by 0000000.0.peg.945.
- proton + Malonyl-[acyl-carrier protein] + Octanoyl-ACP (n-C8:0ACP) => 3-Oxodecanoyl-[acyl-carrier protein] + acyl carrier protein + carbon dioxide in the cytosol. 3-oxoacyl-[acyl-carrier-protein] synthase (n-C10:0) (EC 2.3.1.41), encoded by 0000000.0.peg.947 and 0000000.0.peg.952.
- 3-Oxodecanoyl-[acyl-carrier protein] + proton + Nicotinamide adenine dinucleotide phosphate - reduced <=> (R)-3-Hydroxydecanoyl-[acyl-carrier protein] + Nicotinamide adenine dinucleotide phosphate in the cytosol. 3-oxoacyl-[acyl-carrier-protein] reductase (n-C10:0) (EC 1.1.1.100), encoded by 0000000.0.peg.1564 or 0000000.0.peg.1608 or 0000000.0.peg.948.
- (R)-3-Hydroxydecanoyl-[acyl-carrier protein] => Water + trans-Dec-2-enoyl-[acyl-carrier protein] in the cytosol. 3-hydroxyacyl-[acyl-carrier-protein] dehydratase (n-C10:0) (EC 4.2.1.59), encoded by 0000000.0.peg.945.
- acyl carrier protein + ATP + laurate => AMP + Dodecanoyl-ACP (n-C12:0ACP) + Diphosphate in the cytosol. acyl-[acyl-carrier-protein] synthetase  (n-C12:0) (EC 6.2.1.20), no gene assigned.
- Dodecanoyl-ACP (n-C12:0ACP) + proton + Malonyl-[acyl-carrier protein] => 3-Oxotetradecanoyl-[acyl-carrier protein] + acyl carrier protein + carbon dioxide in the cytosol. 3-oxoacyl-[acyl-carrier-protein] synthase (n-C14:0) (EC 2.3.1.41), encoded by 0000000.0.peg.947 and 0000000.0.peg.952.
- 3-Oxotetradecanoyl-[acyl-carrier protein] + proton + Nicotinamide adenine dinucleotide phosphate - reduced <=> (R)-3-Hydroxytetradecanoyl-[acyl-carrier protein] + Nicotinamide adenine dinucleotide phosphate in the cytosol. 3-oxoacyl-[acyl-carrier-protein] reductase (n-C14:0) (EC 1.1.1.100), encoded by 0000000.0.peg.1564 or 0000000.0.peg.1608 or 0000000.0.peg.948.
- (R)-3-Hydroxytetradecanoyl-[acyl-carrier protein] => Water + trans-Tetradec-2-enoyl-[acyl-carrier protein] in the cytosol. 3-hydroxyacyl-[acyl-carrier-protein] dehydratase (n-C14:0) (EC 4.2.1.59), encoded by 0000000.0.peg.945.
- Decanoyl-ACP (n-C10:0ACP) + proton + Malonyl-[acyl-carrier protein] => 3-Oxododecanoyl-[acyl-carrier protein] + acyl carrier protein + carbon dioxide in the cytosol. 3-oxoacyl-[acyl-carrier-protein] synthase (n-C12:0) (EC 2.3.1.41), encoded by 0000000.0.peg.947 and 0000000.0.peg.952.
- 3-Oxododecanoyl-[acyl-carrier protein] + proton + Nicotinamide adenine dinucleotide phosphate - reduced <=> (R)-3-Hydroxydodecanoyl-[acyl-carrier protein] + Nicotinamide adenine dinucleotide phosphate in the cytosol. 3-oxoacyl-[acyl-carrier-protein] reductase (n-C12:0) (EC 1.1.1.100), encoded by 0000000.0.peg.1564 or 0000000.0.peg.1608 or 0000000.0.peg.948.
- (R)-3-Hydroxydodecanoyl-[acyl-carrier protein] => Water + trans-Dodec-2-enoyl-[acyl-carrier protein] in the cytosol. 3-hydroxyacyl-[acyl-carrier-protein] dehydratase (n-C12:0) (EC 4.2.1.59), encoded by 0000000.0.peg.945.
- proton + Malonyl-[acyl-carrier protein] + Myristoyl-ACP (n-C14:0ACP) => 3-Oxohexadecanoyl-[acyl-carrier protein] + acyl carrier protein + carbon dioxide in the cytosol. 3-oxoacyl-[acyl-carrier-protein] synthase (n-C16:0) (EC 2.3.1.41), encoded by 0000000.0.peg.947 and 0000000.0.peg.952.
- 3-Oxohexadecanoyl-[acyl-carrier protein] + proton + Nicotinamide adenine dinucleotide phosphate - reduced <=> R-3-hydroxypalmitoyl-[acyl-carrier protein] + Nicotinamide adenine dinucleotide phosphate in the cytosol. 3-oxoacyl-[acyl-carrier-protein] reductase (n-C16:0) (EC 1.1.1.100), encoded by 0000000.0.peg.1564 or 0000000.0.peg.1608 or 0000000.0.peg.948.
- R-3-hydroxypalmitoyl-[acyl-carrier protein] => Water + trans-Hexadec-2-enoyl-[acyl-carrier protein] in the cytosol. 3-hydroxyacyl-[acyl-carrier-protein] dehydratase (n-C16:0) (EC 4.2.1.59), encoded by 0000000.0.peg.945.
- proton + Malonyl-[acyl-carrier protein] + Palmitoyl-ACP (n-C16:0ACP) => 3-Oxooctadecanoyl-[acyl-carrier protein] + acyl carrier protein + carbon dioxide in the cytosol. 3-oxoacyl-[acyl-carrier-protein] synthase (n-C18:0) (EC 2.3.1.41), encoded by 0000000.0.peg.947 and 0000000.0.peg.952.
- 3-Oxooctadecanoyl-[acyl-carrier protein] + proton + Nicotinamide adenine dinucleotide phosphate - reduced <=> (R)-3-Hydroxyoctadecanoyl-[acyl-carrier protein] + Nicotinamide adenine dinucleotide phosphate in the cytosol. 3-oxoacyl-[acyl-carrier-protein] reductase (n-C18:0) (EC 1.1.1.100), encoded by 0000000.0.peg.1564 or 0000000.0.peg.1608 or 0000000.0.peg.948.
- (R)-3-Hydroxyoctadecanoyl-[acyl-carrier protein] => Water + trans-octadec-2-enoyl-[acyl-carrier protein] in the cytosol. 3-hydroxyacyl-[acyl-carrier-protein] dehydratase (n-C18:0) (EC 4.2.1.59), encoded by 0000000.0.peg.945.
- Butyryl-ACP (n-C4:0ACP) + proton + Malonyl-[acyl-carrier protein] => 3-Oxohexanoyl-[acyl-carrier protein] + acyl carrier protein + carbon dioxide in the cytosol. 3-oxoacyl-[acyl-carrier-protein] synthase (n-C6:0) (EC 2.3.1.41), encoded by 0000000.0.peg.947 and 0000000.0.peg.952.
- 3-Oxohexanoyl-[acyl-carrier protein] + proton + Nicotinamide adenine dinucleotide phosphate - reduced <=> (R)-3-Hydroxyhexanoyl-[acyl-carrier protein] + Nicotinamide adenine dinucleotide phosphate in the cytosol. 3-oxoacyl-[acyl-carrier-protein] reductase (n-C6:0) (EC 1.1.1.100), encoded by 0000000.0.peg.1564 or 0000000.0.peg.1608 or 0000000.0.peg.948.
- (R)-3-Hydroxyhexanoyl-[acyl-carrier protein] => Water + trans-Hex-2-enoyl-[acyl-carrier protein] in the cytosol. 3-hydroxyacyl-[acyl-carrier-protein] dehydratase (n-C6:0) (EC 4.2.1.59), encoded by 0000000.0.peg.945.
- proton + Hexanoyl-ACP (n-C6:0ACP) + Malonyl-[acyl-carrier protein] => 3-Oxooctanoyl-[acyl-carrier protein] + acyl carrier protein + carbon dioxide in the cytosol. 3-oxoacyl-[acyl-carrier-protein] synthase (n-C8:0) (EC 2.3.1.41), encoded by 0000000.0.peg.947 and 0000000.0.peg.952.
- 3-Oxooctanoyl-[acyl-carrier protein] + proton + Nicotinamide adenine dinucleotide phosphate - reduced <=> (R)-3-Hydroxyoctanoyl-[acyl-carrier protein] + Nicotinamide adenine dinucleotide phosphate in the cytosol. 3-oxoacyl-[acyl-carrier-protein] reductase (n-C8:0) (EC 1.1.1.100), encoded by 0000000.0.peg.1564 or 0000000.0.peg.1608 or 0000000.0.peg.948.
- (R)-3-Hydroxyoctanoyl-[acyl-carrier protein] => Water + trans-Oct-2-enoyl-[acyl-carrier protein] in the cytosol. 3-hydroxyacyl-[acyl-carrier-protein] dehydratase (n-C8:0) (EC 4.2.1.59), encoded by 0000000.0.peg.945.
- Acetyl-CoA + D-Glucosamine 1-phosphate => N-Acetyl-D-glucosamine 1-phosphate + Coenzyme A + proton in the cytosol. glucosamine-1-phosphate N-acetyltransferase (EC 2.3.1.157), encoded by 411460.6.peg.734.
- N-Acetyl-D-glucosamine 1-phosphate + proton + UTP => Diphosphate + UDP-N-acetyl-alpha-D-glucosamine(2-) in the cytosol. UDP-N-acetylglucosamine diphosphorylase (EC 2.7.7.23), encoded by 411460.6.peg.734.
- UDP-N-acetyl-alpha-D-glucosamine(2-) <=> UDP-N-acetyl-D-mannosamine in the cytosol. UDP-N-acetylglucosamine 2-epimerase (EC 5.1.3.14), encoded by 0000000.0.peg.1469.
- UDP-N-acetyl-alpha-D-glucosamine(2-) + Undecaprenyl-diphospho-N-acetylmuramoyl-L-alanyl-D-glutamyl-meso-2,6-diaminopimeloyl-D-alanyl-D-alanine => proton + Undecaprenyl-diphospho-N-acetylmuramoyl-(N-acetylglucosamine)-L-ala-D-glu-meso-2,6-diaminopimeloyl-D-ala-D-ala + UDP in the cytosol. UDP-N-acetylglucosamine-N-acetylmuramyl-(pentapeptide)pyrophosphoryl-undecaprenol N-acetylglucosamine transferase (EC 2.4.1.227), encoded by 0000000.0.peg.2120.
- D-Fructose 6-phosphate + L-glutamine => D-Glucosamine 6-phosphate + L-glutamate(1-) in the cytosol. glutamine-fructose-6-phosphate transaminase (EC 2.6.1.16), encoded by 411460.6.peg.2258.
- D-Glucosamine 1-phosphate <=> D-Glucosamine 6-phosphate in the cytosol. phosphoglucosamine mutase (EC 5.4.2.10), encoded by 411460.6.peg.13.
- D-Glutamate <=> L-glutamate(1-) in the cytosol. glutamate racemase (EC 5.1.1.3), encoded by 411460.6.peg.1882.
- proton + Nicotinamide adenine dinucleotide phosphate - reduced + UDP-N-acetyl-3-O-(1-carboxyvinyl)-D-glucosamine => Nicotinamide adenine dinucleotide phosphate + UDP-N-acetylmuramate in the cytosol. UDP-N-acetylenolpyruvoylglucosamine reductase (EC 1.1.1.158), encoded by 0000000.0.peg.2032.
- L-alanine + ATP + UDP-N-acetylmuramate => ADP + proton + hydrogenphosphate + UDP-N-acetylmuramoyl-L-alanine in the cytosol. UDP-N-acetylmuramoyl-L-alanine synthetase (EC 6.3.2.8), encoded by 0000000.0.peg.1613.
- ATP + D-Glutamate + UDP-N-acetylmuramoyl-L-alanine => ADP + proton + hydrogenphosphate + UDP-N-acetylmuramoyl-L-alanyl-D-glutamate in the cytosol. UDP-N-acetylmuramoyl-L-alanyl-D-glutamate synthetase (EC 6.3.2.9), encoded by 0000000.0.peg.1442.
- meso-2,6-Diaminoheptanedioate + ATP + UDP-N-acetylmuramoyl-L-alanyl-D-glutamate => ADP + proton + hydrogenphosphate + UDP-N-acetylmuramoyl-L-alanyl-D-gamma-glutamyl-meso-2,6-diaminopimelate in the cytosol. UDP-N-acetylmuramoyl-L-alanyl-D-glutamyl-meso-2,6-diaminopimelate synthetase (EC 6.3.2.13), encoded by 0000000.0.peg.900.
- D-Alanyl-D-alanine + ATP + UDP-N-acetylmuramoyl-L-alanyl-D-gamma-glutamyl-meso-2,6-diaminopimelate => ADP + proton + hydrogenphosphate + UDP-N-acetylmuramoyl-L-alanyl-D-glutamyl-meso-2,6-diaminopimeloyl-D-alanyl-D-alanine in the cytosol. UDP-N-acetylmuramoyl-L-alanyl-D-glutamyl-meso-2,6-diaminopimeloyl-D-alanyl-D-alanine synthetase (EC 6.3.2.15), encoded by 0000000.0.peg.2144.
- Undecaprenyl phosphate + UDP-N-acetylmuramoyl-L-alanyl-D-glutamyl-meso-2,6-diaminopimeloyl-D-alanyl-D-alanine => Undecaprenyl-diphospho-N-acetylmuramoyl-L-alanyl-D-glutamyl-meso-2,6-diaminopimeloyl-D-alanyl-D-alanine + UMP in the cytosol. phospho-N-acetylmuramoyl-pentapeptide-transferase (meso-2,6-diaminopimelate) (EC 2.7.8.13), encoded by 0000000.0.peg.1443.
- Water + Undecaprenyl diphosphate => proton + hydrogenphosphate + Undecaprenyl phosphate in the cytosol. undecaprenyl-diphosphatase (EC 3.6.1.27), encoded by 0000000.0.peg.924.
- UDP-D-galactose(2-) => UDP-D-galacto-1,4-furanose in the cytosol. UDPgalactopyranose mutase (EC 5.4.99.9), encoded by 0000000.0.peg.1661.